76123.5 (emmamglass/ProbioticsAndWomensHealth): Glycine, serine and threonine metabolism
Organism: Hoylesella enoeca
17 reactions and 21 genes.
The model file names no subsystems; reactions are grouped by the subsystem or pathway that their identifiers have in BiGG, VMH, KEGG or MetaCyc, so a group may be only a fragment of its pathway.
The model names genes by KEGG entries, such as peo:AS203_09830. These are probably homologs, not this organism's own genes.

1. D-Glycerate Dehydrogenase, EC 1.1.1.26, 1.1.1.29, 1.1.1.81
   Glycerate + NAD <=> Hydroxypyruvate + NADH + H+  (cytosol)
   Genes: peo:AS203_09830

2. R09800, EC 3.5.4.44
   Ectoine + H2O <=> (2S)-2-acetamido-4-aminobutanoate  (cytosol)
   Genes: pci:PCH70_18590 or htq:FRZ44_08400

3. L-Threonine:NAD+ oxidoreductase, EC 1.1.1.103
   L-Threonine + NAD <=> L-2-Amino-acetoacetate + NADH + H+  (cytosol)
   Genes: spib:G8759_17270

4. Acetyl-Coa:Glycine C-Acetyltransferase, EC 2.3.1.29
   Acetyl-CoA + Glycine <=> CoA + L-2-Amino-acetoacetate  (cytosol)
   Genes: peo:AS203_03395 or peo:AS203_10120

5. L-O-Phosphoserine phosphohydrolase, EC 3.1.3.3
   phosphoserine + H2O => Phosphate + L-Serine  (cytosol)
   Genes: peo:AS203_11495

6. Cdp-Diacylglycerol:L-Serine 3-Phosphatidyltransferase, EC 2.7.8.8
   L-Serine + CDP-diacylglycerol <=> ps_BS + CMP + H+  (cytosol)
   Genes: peo:AS203_01450 or sand:H3309_10545

7. 5,10-Methylenetetrahydrofolate:glycine hydroxymethyltransferase, EC 2.1.2.1
   L-Serine + Tetrahydrofolate <=> H2O + Glycine + 5-10-Methylenetetrahydrofolate  (cytosol)
   Genes: peo:AS203_06780

8. Glycine-Cleavage Complex (Lipoylprotein), Mitochondrial, EC 1.4.4.2
   Lipoylprotein + Glycine + H+ <=> S-Aminomethyldihydrolipoylprotein + CO2  (cytosol)
   Genes: peo:AS203_07185 or peo:AS203_07190

9. S-Aminomethyldihydrolipoylprotein:(6S)-Tetrahydrofolate Aminomethyltransferase (Ammonia-Forming), EC 2.1.2.10
   Tetrahydrofolate + S-Aminomethyldihydrolipoylprotein <=> NH3 + 5-10-Methylenetetrahydrofolate + Dihydrolipolprotein  (cytosol)
   Genes: peo:AS203_07175

10. dihydrolipoylprotein:NAD+ oxidoreductase, EC 1.8.1.4
   Dihydrolipolprotein + NAD <=> NADH + H+ + Lipoylprotein  (cytosol)
   Genes: peo:AS203_07195

11. Tryptophan Synthase, EC 4.2.1.20
   L-Serine + Indoleglycerol phosphate <=> H2O + L-Tryptophan + Glyceraldehyde3-phosphate  (cytosol)
   Genes: peo:AS203_09845

12. Homoserine Dehydrogenase, EC 1.1.1.3
   L-Homoserine + NAD <=> NADH + H+ + L-Aspartate4-semialdehyde  (cytosol)
   Genes: peo:AS203_03935

13. Aspartate-Semialdehyde Dehydrogenase, EC 1.2.1.11
   4-Phospho-L-aspartate + NADPH + H+ <=> L-Aspartate4-semialdehyde + NADP + Phosphate  (cytosol)
   Genes: peo:AS203_04745 or kci:CKCE_0405

14. Homoserine Dehydrogenase, EC 1.1.1.3
   NADP + L-Homoserine <=> NADPH + H+ + L-Aspartate4-semialdehyde  (cytosol)
   Genes: peo:AS203_03935

15. Aspartate Kinase, EC 2.7.2.4
   ATP + L-Aspartate <=> ADP + 4-Phospho-L-aspartate  (cytosol)
   Genes: peo:AS203_03935 or peo:AS203_05690

16. 3Php Transaminase, EC 2.6.1.52
   2-Oxoglutarate + phosphoserine <=> 3-Phosphonooxypyruvate + L-Glutamate  (cytosol)
   Genes: peo:AS203_06865

17. Phosphoglycerate Dehydrogenase, EC 1.1.1.95
   NAD + 3-Phosphoglycerate <=> NADH + H+ + 3-Phosphonooxypyruvate  (cytosol)
   Genes: peo:AS203_06860

Genes: peo:AS203_01450, sand:H3309_10545, peo:AS203_07185, peo:AS203_07190, peo:AS203_06780, peo:AS203_04745, kci:CKCE_0405, peo:AS203_09830, pci:PCH70_18590, htq:FRZ44_08400, spib:G8759_17270, peo:AS203_11495, peo:AS203_03935, peo:AS203_05690, peo:AS203_07195, peo:AS203_06865, peo:AS203_03395, peo:AS203_10120, peo:AS203_07175, peo:AS203_06860, peo:AS203_09845